Metabolic pathways - Sphingomonas lacunae (part 4 of 7)
KEGG pathway slan01100
Organism: Sphingomonas lacunae (Prokaryotes > Bacteria > Alphaproteobacteria > Sphingomonas)
Derived from the reference map by orthology, which does not show that the pathway is active here.

[PreQ1 biosynthesis, GTP => 7-Aminomethyl-7-deazaguanine (module M00988, partly present)]
4) 2,5-Diamino-6-(5'-triphosphoryl-3',4'-trihydroxy-2'-oxopentyl)-amino-4-oxopyrimidine <=> 7,8-Dihydroneopterin 3'-triphosphate. Reaction R04639 (folE), as in step 4 of module M00126.
5) 7,8-Dihydroneopterin 3'-triphosphate <=> 6-Carboxy-5,6,7,8-tetrahydropterin. Reaction R09959. No gene is listed for this step.
6) 6-Carboxy-5,6,7,8-tetrahydropterin <=> 7-Carboxy-7-carbaguanine. 6-Carboxy-5,6,7,8-tetrahydropterin <=> 7-Carboxy-7-carbaguanine + Ammonia (R10002, EC 4.3.99.3). Catalysed by 7-carboxy-7-deazaguanine synthase: queE (GV829_08730).
7) 7-Carboxy-7-carbaguanine <=> 7-Cyano-7-carbaguanine. 2 ATP + Ammonia + 7-Carboxy-7-carbaguanine <=> 2 AMP + 2 Diphosphate + 7-Cyano-7-carbaguanine (R09978, EC 6.3.4.20). Catalysed by 7-cyano-7-deazaguanine synthase: queC (GV829_08725).
8) 7-Cyano-7-carbaguanine <=> 7-Aminomethyl-7-carbaguanine. 7-Aminomethyl-7-carbaguanine + 2 NADP+ <=> 7-Cyano-7-carbaguanine + 2 NADPH + 2 H+ (R07605, EC 1.7.1.13). Catalysed by 7-cyano-7-deazaguanine reductase: queF (GV829_05810).

[De novo pyrimidine biosynthesis, glutamine (+ PRPP) => UMP (module M00051, partly present)]
1) L-Glutamine <=> Carbamoyl phosphate. 2 ATP + L-Glutamine + HCO3- + H2O <=> 2 ADP + Orthophosphate + L-Glutamate + Carbamoyl phosphate (R00575, EC 6.3.5.5). Catalysed by carbamoyl-phosphate synthase large subunit: carB (GV829_10365); carbamoyl-phosphate synthase small subunit: carA (GV829_10360).
2) Carbamoyl phosphate <=> N-Carbamoyl-L-aspartate. Carbamoyl phosphate + L-Aspartate <=> Orthophosphate + N-Carbamoyl-L-aspartate (R01397, EC 2.1.3.2). Catalysed by aspartate carbamoyltransferase catalytic subunit: GV829_11305.
3) N-Carbamoyl-L-aspartate <=> (S)-Dihydroorotate. (S)-Dihydroorotate + H2O <=> N-Carbamoyl-L-aspartate (R01993, EC 3.5.2.3). Catalysed by dihydroorotase: pyrC (GV829_07660), GV829_11300.
4) (S)-Dihydroorotate <=> Orotate. (S)-Dihydroorotate + Quinone <=> Orotate + Hydroquinone (R01868, EC 1.3.5.2). Catalysed by dihydroorotate dehydrogenase: GV829_02535.
5) Orotate + 5-Phospho-alpha-D-ribose 1-diphosphate <=> Orotidine 5'-phosphate. Orotidine 5'-phosphate + Diphosphate <=> Orotate + 5-Phospho-alpha-D-ribose 1-diphosphate (R01870, EC 2.4.2.10). Catalysed by orotate phosphoribosyltransferase: GV829_03160.
6) Orotidine 5'-phosphate <=> UMP. Orotidine 5'-phosphate <=> UMP + CO2 (R00965, EC 4.1.1.23). Catalysed by orotidine-5'-phosphate decarboxylase: pyrF (GV829_10660).

[Ubiquinone biosynthesis, prokaryotes, chorismate (+ polyprenyl-PP) => ubiquinol (module M00117, partly present)]
1) Chorismate <=> 4-Hydroxybenzoate. Reaction R01302. No gene is listed for this step.
2) 4-Hydroxybenzoate + all-trans-Polyprenyl diphosphate <=> 4-Hydroxy-3-polyprenylbenzoate. all-trans-Polyprenyl diphosphate + 4-Hydroxybenzoate <=> 4-Hydroxy-3-polyprenylbenzoate + Diphosphate (R05000, EC 2.5.1.39). Catalysed by 4-hydroxybenzoate polyprenyltransferase: GV829_13990.
3) 4-Hydroxy-3-polyprenylbenzoate <=> 2-Polyprenylphenol. Reaction R04985. No gene is listed for this step.
4) 2-Polyprenylphenol <=> 2-Polyprenyl-6-hydroxyphenol. Reaction R08768. No gene is listed for this step.
5) 2-Polyprenyl-6-hydroxyphenol <=> 2-Polyprenyl-6-methoxyphenol. 2-Polyprenyl-6-hydroxyphenol + S-Adenosyl-L-methionine <=> 2-Polyprenyl-6-methoxyphenol + S-Adenosyl-L-homocysteine (R08769, EC 2.1.1.222). Catalysed by 2-polyprenyl-6-hydroxyphenyl methylase / 3-demethylubiquinone-9 3-methyltransferase: ubiG (GV829_00885).
6) 2-Polyprenyl-6-methoxyphenol <=> 2-Methoxy-6-all-trans-polyprenyl-1,4-benzoquinol. 2-Polyprenyl-6-methoxyphenol + Oxygen <=> 2-Methoxy-6-all-trans-polyprenyl-1,4-benzoquinol + H2O (R12658, EC 1.14.13.-). Catalysed by 2-octaprenyl-6-methoxyphenol hydroxylase: GV829_00630.
7) 2-Methoxy-6-all-trans-polyprenyl-1,4-benzoquinol <=> 5-Methoxy-2-methyl-3-(all-trans-polyprenyl)benzene-1,4-diol. S-Adenosyl-L-methionine + 2-Methoxy-6-all-trans-polyprenyl-1,4-benzoquinol <=> S-Adenosyl-L-homocysteine + 5-Methoxy-2-methyl-3-(all-trans-polyprenyl)benzene-1,4-diol (R09737, EC 2.1.1.201). Catalysed by demethylmenaquinone methyltransferase / 2-methoxy-6-polyprenyl-1,4-benzoquinol methylase: GV829_14135.
8) 5-Methoxy-2-methyl-3-(all-trans-polyprenyl)benzene-1,4-diol <=> 3-Demethylubiquinol. 5-Methoxy-2-methyl-3-(all-trans-polyprenyl)benzene-1,4-diol + Reduced acceptor + Oxygen <=> 3-Demethylubiquinol + Acceptor + H2O (R12067, EC 1.14.99.60). Catalysed by 3-demethoxyubiquinol 3-hydroxylase: GV829_07165.
9) 3-Demethylubiquinol <=> Ubiquinol. S-Adenosyl-L-methionine + 3-Demethylubiquinol <=> S-Adenosyl-L-homocysteine + Ubiquinol (R12657, EC 2.1.1.64). Catalysed by 2-polyprenyl-6-hydroxyphenyl methylase / 3-demethylubiquinone-9 3-methyltransferase: ubiG.

[Thiamine biosynthesis, prokaryotes, AIR (+ DXP/tyrosine) => TMP/TPP (module M00127, partly present)]
1) Sulfur-carrier protein <=> Adenylyl-[sulfur-carrier protein]. Reaction R07459. No gene is listed for this step.
2) Adenylyl-[sulfur-carrier protein] <=> Thiocarboxy-[sulfur-carrier protein]. Reaction R07461. No gene is listed for this step.
3) New starting compound: L-Tyrosine <=> Iminoglycine. Reaction R10246. No gene is listed for this step.
4) 1-Deoxy-D-xylulose 5-phosphate + Iminoglycine + Thiocarboxy-[sulfur-carrier protein] <=> 2-[(2R,5Z)-2-Carboxy-4-methylthiazol-5(2H)-ylidene]ethyl phosphate. 1-Deoxy-D-xylulose 5-phosphate + Iminoglycine + Thiocarboxy-[sulfur-carrier protein] <=> 2-[(2R,5Z)-2-Carboxy-4-methylthiazol-5(2H)-ylidene]ethyl phosphate + Sulfur-carrier protein + 2 H2O (R10247, EC 2.8.1.10). Catalysed by thiazole synthase: thiS (GV829_02015).
5) 2-[(2R,5Z)-2-Carboxy-4-methylthiazol-5(2H)-ylidene]ethyl phosphate <=> 2-(2-Carboxy-4-methylthiazol-5-yl)ethyl phosphate. Reaction R09977. No gene is listed for this step.
6) New starting compound: Aminoimidazole ribotide <=> 4-Amino-2-methyl-5-(phosphooxymethyl)pyrimidine. Aminoimidazole ribotide + S-Adenosyl-L-methionine <=> 4-Amino-2-methyl-5-(phosphooxymethyl)pyrimidine + 5'-Deoxyadenosine + L-Methionine + Formate + CO (R03472, EC 4.1.99.17). Catalysed by phosphomethylpyrimidine synthase: thiC (GV829_07825).
7) 4-Amino-2-methyl-5-(phosphooxymethyl)pyrimidine <=> 4-Amino-5-hydroxymethyl-2-methylpyrimidine diphosphate. ATP + 4-Amino-2-methyl-5-(phosphooxymethyl)pyrimidine <=> ADP + 4-Amino-5-hydroxymethyl-2-methylpyrimidine diphosphate (R04509, EC 2.7.4.7). Catalysed by hydroxymethylpyrimidine/phosphomethylpyrimidine kinase: thiD (GV829_13640).
8) 4-Amino-5-hydroxymethyl-2-methylpyrimidine diphosphate + 2-(2-Carboxy-4-methylthiazol-5-yl)ethyl phosphate <=> Thiamin monophosphate. 4-Amino-5-hydroxymethyl-2-methylpyrimidine diphosphate + 2-(2-Carboxy-4-methylthiazol-5-yl)ethyl phosphate <=> Thiamin monophosphate + Diphosphate + CO2 (R10712, EC 2.5.1.3). Catalysed by thiamine-phosphate pyrophosphorylase: GV829_05010, thiE (GV829_10955).
9) Thiamin monophosphate <=> Thiamin diphosphate. ATP + Thiamin monophosphate <=> ADP + Thiamin diphosphate (R00617, EC 2.7.4.16). Catalysed by thiamine-monophosphate kinase: thiL (GV829_01510).

[Pyridoxal phosphate biosynthesis, erythrose-4P => pyridoxal-P (module M00124, partly present)]
1) D-Erythrose 4-phosphate <=> 4-Phospho-D-erythronate. Reaction R01825. No gene is listed for this step.
2) 4-Phospho-D-erythronate <=> 2-Oxo-3-hydroxy-4-phosphobutanoate. Reaction R04210. No gene is listed for this step.
3) 2-Oxo-3-hydroxy-4-phosphobutanoate <=> O-Phospho-4-hydroxy-L-threonine. O-Phospho-4-hydroxy-L-threonine + 2-Oxoglutarate <=> 2-Oxo-3-hydroxy-4-phosphobutanoate + L-Glutamate (R05085, EC 2.6.1.52). Catalysed by phosphoserine aminotransferase: GV829_06280.
4) O-Phospho-4-hydroxy-L-threonine <=> 2-Amino-3-oxo-4-phosphonooxybutyrate. O-Phospho-4-hydroxy-L-threonine + NAD+ <=> 2-Amino-3-oxo-4-phosphonooxybutyrate + NADH + H+ (R05681, EC 1.1.1.262). Catalysed by 4-hydroxythreonine-4-phosphate dehydrogenase: pdxA (GV829_09565).
5) 2-Amino-3-oxo-4-phosphonooxybutyrate <=> 3-Amino-2-oxopropyl phosphate. 2-Amino-3-oxo-4-phosphonooxybutyrate <=> 3-Amino-2-oxopropyl phosphate + CO2 (R07406, EC 1.1.1.262). Catalysed by 4-hydroxythreonine-4-phosphate dehydrogenase: pdxA.
6) 3-Amino-2-oxopropyl phosphate <=> Pyridoxine phosphate. 3-Amino-2-oxopropyl phosphate + 1-Deoxy-D-xylulose 5-phosphate <=> Pyridoxine phosphate + Orthophosphate + 2 H2O (R05838, EC 2.6.99.2). Catalysed by pyridoxine 5-phosphate synthase: GV829_03165.
7) Pyridoxine phosphate <=> Pyridoxal phosphate. Pyridoxine phosphate + Oxygen <=> Hydrogen peroxide + Pyridoxal phosphate (R00278, EC 1.4.3.5). Catalysed by pyridoxamine 5'-phosphate oxidase: pdxH (GV829_02635), GV829_12290.

[Trans-cinnamate degradation, trans-cinnamate => acetyl-CoA (module M00545, partly present)]
1) trans-Cinnamate <=> cis-3-(3-Carboxyethenyl)-3,5-cyclohexadiene-1,2-diol. trans-Cinnamate + Oxygen + NADH + H+ <=> cis-3-(3-Carboxyethenyl)-3,5-cyclohexadiene-1,2-diol + NAD+ (R06783, EC 1.14.12.19). Catalysed by 3-phenylpropionate/trans-cinnamate dioxygenase ferredoxin reductase component: GV829_12450.
2) cis-3-(3-Carboxyethenyl)-3,5-cyclohexadiene-1,2-diol <=> trans-2,3-Dihydroxycinnamate. Reaction R06785. No gene is listed for this step.
3) From the substrate of step 1: trans-Cinnamate <=> trans-3-Hydroxycinnamate. Reaction R06781. No gene is listed for this step.
4) trans-3-Hydroxycinnamate <=> trans-2,3-Dihydroxycinnamate. trans-3-Hydroxycinnamate + Oxygen + NADH + H+ <=> trans-2,3-Dihydroxycinnamate + H2O + NAD+ (R06787, EC 1.14.13.127). Catalysed by 3-(3-hydroxy-phenyl)propionate hydroxylase: GV829_03705, GV829_09205.
5) trans-2,3-Dihydroxycinnamate <=> 2-Hydroxy-6-ketononatrienedioate. Reaction R06788. No gene is listed for this step.
6) 2-Hydroxy-6-ketononatrienedioate <=> 2-Hydroxy-2,4-pentadienoate. Reaction R06789. No gene is listed for this step.
7) 2-Hydroxy-2,4-pentadienoate <=> 4-Hydroxy-2-oxopentanoate. 2-Hydroxy-2,4-pentadienoate + H2O <=> 4-Hydroxy-2-oxopentanoate (R02601, EC 4.2.1.80). Catalysed by 2-keto-4-pentenoate hydratase: GV829_00245; 2-oxopent-4-enoate/cis-2-oxohex-4-enoate hydratase: GV829_01855.
8) 4-Hydroxy-2-oxopentanoate <=> Acetaldehyde. Acetaldehyde + Pyruvate <=> 4-Hydroxy-2-oxopentanoate (R00750, EC 4.1.3.39). Catalysed by 4-hydroxy 2-oxovalerate aldolase: dmpG (GV829_01845).
9) Acetaldehyde <=> Acetyl-CoA. Acetaldehyde + CoA + NAD+ <=> Acetyl-CoA + NADH + H+ (R00228, EC 1.2.1.10). Catalysed by acetaldehyde dehydrogenase: GV829_01850.

[Phenylacetate degradation, phenylaxetate => acetyl-CoA/succinyl-CoA (module M00878, partly present)]
1) Phenylacetic acid <=> Phenylacetyl-CoA. ATP + Phenylacetic acid + CoA <=> AMP + Diphosphate + Phenylacetyl-CoA (R02539, EC 6.2.1.30). Catalysed by phenylacetate-CoA ligase: GV829_06090.
2) Phenylacetyl-CoA <=> 2-(1,2-Epoxy-1,2-dihydrophenyl)acetyl-CoA. Reaction R09838. No gene is listed for this step.
3) 2-(1,2-Epoxy-1,2-dihydrophenyl)acetyl-CoA <=> 2-Oxepin-2(3H)-ylideneacetyl-CoA (R09837, EC 5.3.3.18). Catalysed by 2-(1,2-epoxy-1,2-dihydrophenyl)acetyl-CoA isomerase: GV829_02340, GV829_12125.
4) 2-Oxepin-2(3H)-ylideneacetyl-CoA <=> 3-Oxo-5,6-dehydrosuberyl-CoA semialdehyde. Reaction R09836. No gene is listed for this step.
5) 3-Oxo-5,6-dehydrosuberyl-CoA semialdehyde <=> 3-Oxo-5,6-dehydrosuberyl-CoA. Reaction R09820. No gene is listed for this step.
6) 3-Oxo-5,6-dehydrosuberyl-CoA <=> 5-Carboxy-2-pentenoyl-CoA. 3-Oxo-5,6-dehydrosuberyl-CoA + CoA <=> 5-Carboxy-2-pentenoyl-CoA + Acetyl-CoA (R09839, EC 2.3.1.223). Catalysed by 2-(1,2-epoxy-1,2-dihydrophenyl)acetyl-CoA isomerase: GV829_02340, GV829_12125.
7) 5-Carboxy-2-pentenoyl-CoA <=> (3S)-3-Hydroxyadipyl-CoA. 5-Carboxy-2-pentenoyl-CoA + H2O <=> (3S)-3-Hydroxyadipyl-CoA (R06942, EC 4.2.1.17). Catalysed by enoyl-CoA hydratase: GV829_01420.
8) (3S)-3-Hydroxyadipyl-CoA <=> 3-Oxoadipyl-CoA. (3S)-3-Hydroxyadipyl-CoA + NAD+ <=> 3-Oxoadipyl-CoA + NADH + H+ (R06941, EC 1.1.1.157). Catalysed by 3-hydroxybutyryl-CoA dehydrogenase: GV829_06460.
9) 3-Oxoadipyl-CoA <=> Succinyl-CoA. Reaction R00829. No gene is listed for this step.

[NAD biosynthesis, tryptophan => quinolinate => NAD (module M00912, partly present)]
1) L-Tryptophan <=> L-Formylkynurenine. L-Tryptophan + Oxygen <=> L-Formylkynurenine (R00678, EC 1.13.11.11). Catalysed by tryptophan 2,3-dioxygenase: GV829_05530.
2) L-Formylkynurenine <=> L-Kynurenine. L-Formylkynurenine + H2O <=> Formate + L-Kynurenine (R01959, EC 3.5.1.9). Catalysed by arylformamidase: GV829_06265.
3) L-Kynurenine <=> 3-Hydroxy-L-kynurenine. Reaction R01960. No gene is listed for this step.
4) 3-Hydroxy-L-kynurenine <=> 3-Hydroxyanthranilate. Reaction R02668. No gene is listed for this step.
5) 3-Hydroxyanthranilate <=> 2-Amino-3-carboxymuconate semialdehyde. Reaction R02665. No gene is listed for this step.
6) 2-Amino-3-carboxymuconate semialdehyde <=> Quinolinate. Quinolinate + H2O <=> 2-Amino-3-carboxymuconate semialdehyde (R04293). Non-enzymatic.
7) Quinolinate <=> Nicotinate D-ribonucleotide. Reaction R03348 (nadC), as in step 3 of module M00115.
8) Nicotinate D-ribonucleotide <=> Deamino-NAD+. Reaction R03005 (GV829_07135), as in step 4 of module M00115.
9) Deamino-NAD+ <=> NAD+. Reaction R00189 (GV829_04140), as in step 5 of module M00115.

[Methylcitrate cycle (module M00982, partly present)]
1) Oxaloacetate + Propanoyl-CoA <=> 2-Methylcitrate. Reaction R00931. No gene is listed for this step.
2) 2-Methylcitrate <=> 2-Methyl-trans-aconitate. Reaction R11263. No gene is listed for this step.
3) 2-Methyl-trans-aconitate <=> (Z)-But-2-ene-1,2,3-tricarboxylate. Reaction R11264. No gene is listed for this step.
4) (Z)-But-2-ene-1,2,3-tricarboxylate <=> (2S,3R)-3-Hydroxybutane-1,2,3-tricarboxylate. (2S,3R)-3-Hydroxybutane-1,2,3-tricarboxylate <=> (Z)-But-2-ene-1,2,3-tricarboxylate + H2O (R04425, EC 4.2.1.99). Catalysed by aconitate hydratase A / 2-methylisocitrate dehydratase: acnA.
5) (2S,3R)-3-Hydroxybutane-1,2,3-tricarboxylate <=> Succinate. (2S,3R)-3-Hydroxybutane-1,2,3-tricarboxylate <=> Pyruvate + Succinate (R00409, EC 4.1.3.30). Catalysed by isocitrate/methylisocitrate lyase: GV829_00390.
6) Succinate <=> Fumarate. Reaction R02164 (GV829_13900, GV829_01315, sdhC, sdhD), as in step 8 of module M00009.
7) Fumarate <=> (S)-Malate. Reaction R01082 (GV829_05455, fumC), as in step 9 of module M00009.
8) (S)-Malate <=> Oxaloacetate. Reaction R00342 (mdh), as in step 10 of module M00009.

[Glucuronate degradation, glucuronate => pyruvate + glyceraldehyde-3P (module M00061, partly present)]
1) D-Glucuronate <=> D-Fructuronate (R01482, EC 5.3.1.12). Catalysed by glucuronate isomerase: uxaC (GV829_09130).
2) D-Fructuronate <=> D-Mannonate. D-Mannonate + NAD+ <=> D-Fructuronate + NADH + H+ (R02454, EC 1.1.1.57). Catalysed by fructuronate reductase: GV829_09125.
3) D-Mannonate <=> 2-Dehydro-3-deoxy-D-gluconate. Reaction R05606. No gene is listed for this step.
4) 2-Dehydro-3-deoxy-D-gluconate <=> 2-Dehydro-3-deoxy-6-phospho-D-gluconate. ATP + 2-Dehydro-3-deoxy-D-gluconate <=> ADP + 2-Dehydro-3-deoxy-6-phospho-D-gluconate (R01541, EC 2.7.1.45). Catalysed by 2-dehydro-3-deoxygluconokinase: GV829_00225.
5) 2-Dehydro-3-deoxy-6-phospho-D-gluconate <=> Pyruvate + D-Glyceraldehyde 3-phosphate. 2-Dehydro-3-deoxy-6-phospho-D-gluconate <=> D-Glyceraldehyde 3-phosphate + Pyruvate (R05605, EC 4.1.2.14). Catalysed by 2-dehydro-3-deoxyphosphogluconate aldolase / (4S)-4-hydroxy-2-oxoglutarate aldolase: eda (GV829_02770).

[Tyrosine degradation, tyrosine => homogentisate (module M00044, partly present)]
1) L-Tyrosine <=> 3-(4-Hydroxyphenyl)pyruvate. L-Tyrosine + 2-Oxoglutarate <=> 3-(4-Hydroxyphenyl)pyruvate + L-Glutamate (R00734, EC 2.6.1.1, 2.6.1.9). Catalysed by aspartate aminotransferase: GV829_06385; histidinol-phosphate aminotransferase: GV829_04755.
2) 3-(4-Hydroxyphenyl)pyruvate <=> Homogentisate. 3-(4-Hydroxyphenyl)pyruvate + Oxygen <=> Homogentisate + CO2 (R02521, EC 1.13.11.27). Catalysed by 4-hydroxyphenylpyruvate dioxygenase: hppD (GV829_13560).
3) Homogentisate <=> 4-Maleylacetoacetate. Reaction R02519. No gene is listed for this step.
4) 4-Maleylacetoacetate <=> 4-Fumarylacetoacetate (R03181, EC 5.2.1.2). Catalysed by maleylacetoacetate isomerase: maiA (GV829_13570).
5) 4-Fumarylacetoacetate <=> Acetoacetate + Fumarate. Acetoacetate + Fumarate <=> 4-Fumarylacetoacetate + H2O (R01364, EC 3.7.1.2). Catalysed by fumarylacetoacetate (FAA) hydrolase: GV829_13550.

[Assimilatory sulfate reduction, sulfate => H2S (module M00176, partly present)]
1) Sulfate <=> Adenylyl sulfate. ATP + Sulfate <=> Diphosphate + Adenylyl sulfate (R00529, EC 2.7.7.4). Catalysed by bifunctional enzyme CysN/CysC: cysN (GV829_09110); sulfate adenylyltransferase subunit 2: cysD (GV829_09115).
2) Adenylyl sulfate <=> 3'-Phosphoadenylyl sulfate. ATP + Adenylyl sulfate <=> ADP + 3'-Phosphoadenylyl sulfate (R00509, EC 2.7.1.25). Catalysed by bifunctional enzyme CysN/CysC: cysN.
3) 3'-Phosphoadenylyl sulfate <=> Sulfite. Thioredoxin + 3'-Phosphoadenylyl sulfate <=> Thioredoxin disulfide + Sulfite + Adenosine 3',5'-bisphosphate (R02021, EC 1.8.4.8). Catalysed by phosphoadenosine phosphosulfate reductase: GV829_03290.
4) Sulfite <=> Hydrogen sulfide. Hydrogen sulfide + 3 NADP+ + 3 H2O <=> Sulfite + 3 NADPH + 3 H+ (R00858, EC 1.8.1.2). Catalysed by sulfite reductase (NADPH) hemoprotein beta-component: GV829_03280.

[Galacturonate degradation, bacteria, galacturonate => pyruvate + glyceraldehyde-3P (module M00631, partly present)]
1) D-Galacturonate <=> D-Tagaturonate (R01983, EC 5.3.1.12). Catalysed by glucuronate isomerase: uxaC.
2) D-Tagaturonate <=> D-Altronate. Reaction R02555. No gene is listed for this step.
3) D-Altronate <=> 2-Dehydro-3-deoxy-D-gluconate. D-Altronate <=> 2-Dehydro-3-deoxy-D-gluconate + H2O (R01540, EC 4.2.1.7). Catalysed by altronate hydrolase: GV829_09135.
4) 2-Dehydro-3-deoxy-D-gluconate <=> 2-Dehydro-3-deoxy-6-phospho-D-gluconate. Reaction R01541 (GV829_00225), as in step 4 of module M00061.
5) 2-Dehydro-3-deoxy-6-phospho-D-gluconate <=> Pyruvate + D-Glyceraldehyde 3-phosphate. Reaction R05605 (eda), as in step 5 of module M00061.

[Adenine ribonucleotide degradation, AMP => Urate (module M00958, partly present)]
1) AMP <=> IMP. Reaction R00181. No gene is listed for this step.
2) IMP <=> Inosine. IMP + H2O <=> Inosine + Orthophosphate (R01126, EC 3.1.3.5). Catalysed by 5'/3'-nucleotidase: surE (GV829_03390), GV829_09065.
3) From the substrate of step 1: AMP <=> Adenosine. AMP + H2O <=> Adenosine + Orthophosphate (R00183, EC 3.1.3.5). Catalysed by 5'/3'-nucleotidase: surE, GV829_09065.
4) Adenosine <=> Inosine. Adenosine + H2O <=> Inosine + Ammonia (R01560, EC 3.5.4.4). Catalysed by purine-nucleoside/S-methyl-5'-thioadenosine phosphorylase / adenosine deaminase: pgeF (GV829_07450).
5) Inosine <=> Hypoxanthine. Inosine + Orthophosphate <=> Hypoxanthine + alpha-D-Ribose 1-phosphate (R01863, EC 2.4.2.1). Catalysed by purine-nucleoside/S-methyl-5'-thioadenosine phosphorylase / adenosine deaminase: pgeF.
6) Hypoxanthine <=> Xanthine. Reaction R01768 or R01769. No gene is listed for this step.
7) Xanthine <=> Urate. Reaction R02103 or R02107. No gene is listed for this step.

[Phenylalanine biosynthesis, chorismate => phenylpyruvate => phenylalanine (module M00024, partly present)]
1) Chorismate <=> Prephenate (R01715, EC 5.4.99.5). Catalysed by chorismate mutase: GV829_09910.
2) Prephenate <=> Phenylpyruvate. Prephenate <=> Phenylpyruvate + H2O + CO2 (R01373, EC 4.2.1.51). Catalysed by prephenate dehydratase: GV829_06300.
3) Phenylpyruvate <=> L-Phenylalanine. L-Phenylalanine + 2-Oxoglutarate <=> Phenylpyruvate + L-Glutamate (R00694, EC 2.6.1.1, 2.6.1.9). Catalysed by aspartate aminotransferase: GV829_06385; histidinol-phosphate aminotransferase: GV829_04755.

[C1-unit interconversion, prokaryotes (module M00140, partly present)]
1) Tetrahydrofolate <=> 5,10-Methylenetetrahydrofolate. 5,10-Methylenetetrahydrofolate + Glycine + H2O <=> Tetrahydrofolate + L-Serine (R00945, EC 2.1.2.1). Catalysed by glycine hydroxymethyltransferase: GV829_09820.
2) 5,10-Methylenetetrahydrofolate <=> 5,10-Methenyltetrahydrofolate. 5,10-Methylenetetrahydrofolate + NADP+ <=> 5,10-Methenyltetrahydrofolate + NADPH (R01220, EC 1.5.1.5). Catalysed by methylenetetrahydrofolate dehydrogenase (NADP+) / methenyltetrahydrofolate cyclohydrolase: folD (GV829_06500).
3) 5,10-Methenyltetrahydrofolate <=> 10-Formyltetrahydrofolate. 5,10-Methenyltetrahydrofolate + H2O <=> 10-Formyltetrahydrofolate + H+ (R01655, EC 3.5.4.9). Catalysed by methylenetetrahydrofolate dehydrogenase (NADP+) / methenyltetrahydrofolate cyclohydrolase: folD.
4) 10-Formyltetrahydrofolate <=> Tetrahydrofolate. Reaction R00943. No gene is listed for this step.

[Pantothenate biosynthesis, valine/L-aspartate => pantothenate (module M00119, partly present)]
1) L-Valine <=> 3-Methyl-2-oxobutanoic acid. Reaction R01214 (GV829_02965, GV829_12215), as in step 5 of module M00019.
2) 3-Methyl-2-oxobutanoic acid <=> 2-Dehydropantoate. 5,10-Methylenetetrahydrofolate + 3-Methyl-2-oxobutanoic acid + H2O <=> Tetrahydrofolate + 2-Dehydropantoate (R01226, EC 2.1.2.11). Catalysed by 3-methyl-2-oxobutanoate hydroxymethyltransferase: panB (GV829_07380).
3) 2-Dehydropantoate <=> (R)-Pantoate. Reaction R02472. No gene is listed for this step.
4) New starting compound: L-Aspartate <=> beta-Alanine. Reaction R00489. No gene is listed for this step.
5) (R)-Pantoate + beta-Alanine <=> Pantothenate. ATP + (R)-Pantoate + beta-Alanine <=> AMP + Diphosphate + Pantothenate (R02473, EC 6.3.2.1). Catalysed by pantoate--beta-alanine ligase: GV829_05150.

[Biotin biosynthesis, pimeloyl-ACP/CoA => biotin (module M00123, partly present)]
1) Pimeloyl-[acyl-carrier protein] <=> 8-Amino-7-oxononanoate. Pimeloyl-[acyl-carrier protein] + L-Alanine <=> 8-Amino-7-oxononanoate + Acyl-carrier protein + CO2 (R10124, EC 2.3.1.47). Catalysed by 8-amino-7-oxononanoate synthase: GV829_02095.
2) New starting compound: Pimeloyl-CoA <=> 8-Amino-7-oxononanoate. Pimeloyl-CoA + L-Alanine <=> 8-Amino-7-oxononanoate + CoA + CO2 (R03210, EC 2.3.1.47). Catalysed by 8-amino-7-oxononanoate synthase: GV829_02095.
3) 8-Amino-7-oxononanoate <=> 7,8-Diaminononanoate. Reaction R03231. No gene is listed for this step.
4) 7,8-Diaminononanoate <=> Dethiobiotin. Reaction R03182. No gene is listed for this step.
5) Dethiobiotin <=> Biotin. Dethiobiotin + Sulfur donor + 2 S-Adenosyl-L-methionine + 2 e- + 2 H+ <=> Biotin + 2 L-Methionine + 2 5'-Deoxyadenosine (R01078, EC 2.8.1.6). Catalysed by biotin synthase: bioB (GV829_12135).

[C4-dicarboxylic acid cycle, phosphoenolpyruvate carboxykinase type (module M00170, partly present)]
1) Phosphoenolpyruvate <=> Oxaloacetate. Orthophosphate + Oxaloacetate <=> H2O + Phosphoenolpyruvate + CO2 (R00345, EC 4.1.1.31). Catalysed by phosphoenolpyruvate carboxylase: GV829_02775.
2) Oxaloacetate <=> L-Aspartate. L-Aspartate + 2-Oxoglutarate <=> Oxaloacetate + L-Glutamate (R00355, EC 2.6.1.1). Catalysed by aspartate aminotransferase: GV829_06385.
3) L-Aspartate <=> Oxaloacetate. Reaction R00355 (GV829_06385), as in step 2 of module M00170.
4) Oxaloacetate <=> Phosphoenolpyruvate. Reaction R00341 (GV829_09505), as in step 1 of module M00003.

[Isoleucine biosynthesis, pyruvate => 2-oxobutanoate (module M00535, partly present)]
1) Pyruvate <=> (R)-2-Methylmalate. Reaction R07399. No gene is listed for this step.
2) (R)-2-Methylmalate <=> 2-Methylmaleate. (R)-2-Methylmalate <=> 2-Methylmaleate + H2O (R03896, EC 4.2.1.35). Catalysed by 3-isopropylmalate/(R)-2-methylmalate dehydratase large subunit: leuC, GV829_06000; 3-isopropylmalate/(R)-2-methylmalate dehydratase small subunit: leuD.
3) 2-Methylmaleate <=> D-erythro-3-Methylmalate. 2-Methylmaleate + H2O <=> D-erythro-3-Methylmalate (R03898, EC 4.2.1.35). Catalysed by 3-isopropylmalate/(R)-2-methylmalate dehydratase large subunit: leuC, GV829_06000; 3-isopropylmalate/(R)-2-methylmalate dehydratase small subunit: leuD.
4) D-erythro-3-Methylmalate <=> 2-Oxobutanoate. 2-Oxobutanoate + CO2 + NADH + H+ <=> D-erythro-3-Methylmalate + NAD+ (R00994, EC 1.1.1.85). Catalysed by 3-isopropylmalate dehydrogenase: leuB.

[Arginine succinyltransferase pathway, arginine => glutamate (module M00879, partly present)]
1) L-Arginine <=> N2-Succinyl-L-arginine. Succinyl-CoA + L-Arginine <=> CoA + N2-Succinyl-L-arginine (R00832, EC 2.3.1.109). Catalysed by arginine N-succinyltransferase: GV829_09740.
2) N2-Succinyl-L-arginine <=> N2-Succinyl-L-ornithine. N2-Succinyl-L-arginine + 2 H2O <=> N2-Succinyl-L-ornithine + CO2 + 2 Ammonia (R04189, EC 3.5.3.23). Catalysed by succinylarginine dihydrolase: GV829_09735.
3) N2-Succinyl-L-ornithine <=> N-Succinyl-L-glutamate 5-semialdehyde. Reaction R04217. No gene is listed for this step.
4) N-Succinyl-L-glutamate 5-semialdehyde <=> N-Succinyl-L-glutamate. N-Succinyl-L-glutamate 5-semialdehyde + NAD+ + H2O <=> N-Succinyl-L-glutamate + NADH + H+ (R05049, EC 1.2.1.71). Catalysed by succinylglutamic semialdehyde dehydrogenase: astD (GV829_03265).
5) N-Succinyl-L-glutamate <=> L-Glutamate. Reaction R00411. No gene is listed for this step.

[Thiamine salvage pathway, HMP/HET => TMP (module M00899, partly present)]
1) 5-(2-Hydroxyethyl)-4-methylthiazole <=> 4-Methyl-5-(2-phosphooxyethyl)thiazole. Reaction R04448. No gene is listed for this step.
2) New starting compound: 4-Amino-5-hydroxymethyl-2-methylpyrimidine <=> 4-Amino-2-methyl-5-(phosphooxymethyl)pyrimidine. ATP + 4-Amino-5-hydroxymethyl-2-methylpyrimidine <=> ADP + 4-Amino-2-methyl-5-(phosphooxymethyl)pyrimidine (R03471, EC 2.7.1.49). Catalysed by hydroxymethylpyrimidine/phosphomethylpyrimidine kinase: thiD.
3) 4-Amino-2-methyl-5-(phosphooxymethyl)pyrimidine <=> 4-Amino-5-hydroxymethyl-2-methylpyrimidine diphosphate. Reaction R04509 (thiD), as in step 7 of module M00127.
4) 4-Amino-5-hydroxymethyl-2-methylpyrimidine diphosphate + 4-Methyl-5-(2-phosphooxyethyl)thiazole <=> Thiamin monophosphate. 4-Amino-5-hydroxymethyl-2-methylpyrimidine diphosphate + 4-Methyl-5-(2-phosphooxyethyl)thiazole <=> Diphosphate + Thiamin monophosphate (R03223, EC 2.5.1.3). Catalysed by thiamine-phosphate pyrophosphorylase: GV829_05010, thiE.

[C10-C20 isoprenoid biosynthesis, bacteria (module M00364, partly present)]
1) Dimethylallyl diphosphate + Isopentenyl diphosphate <=> Geranyl diphosphate. Dimethylallyl diphosphate + Isopentenyl diphosphate <=> Diphosphate + Geranyl diphosphate (R01658, EC 2.5.1.1). Catalysed by farnesyl diphosphate synthase: GV829_01125.
2) Geranyl diphosphate + Isopentenyl diphosphate <=> trans,trans-Farnesyl diphosphate. Geranyl diphosphate + Isopentenyl diphosphate <=> Diphosphate + trans,trans-Farnesyl diphosphate (R02003, EC 2.5.1.10). Catalysed by farnesyl diphosphate synthase: GV829_01125.
3) trans,trans-Farnesyl diphosphate + Isopentenyl diphosphate <=> Geranylgeranyl diphosphate. Reaction R02061. No gene is listed for this step.

[Methionine degradation (module M00035, partly present)]
1) L-Methionine <=> S-Adenosyl-L-methionine. Orthophosphate + Diphosphate + S-Adenosyl-L-methionine <=> ATP + L-Methionine + H2O (R00177, EC 2.5.1.6). Catalysed by S-adenosylmethionine synthetase: GV829_07840.
2) S-Adenosyl-L-methionine <=> S-Adenosyl-L-homocysteine. Reaction R04858. No gene is listed for this step.
3) S-Adenosyl-L-homocysteine <=> L-Homocysteine. S-Adenosyl-L-homocysteine + H2O <=> Adenosine + L-Homocysteine (R00192, EC 3.13.2.1). Catalysed by adenosylhomocysteinase: GV829_11655.
4) L-Serine + L-Homocysteine <=> L-Cystathionine. Reaction R01290. No gene is listed for this step.

[GABA biosynthesis, eukaryotes, putrescine => GABA (module M00135, partly present)]
1) Putrescine <=> N-Acetylputrescine. Reaction R01156. No gene is listed for this step.
2) N-Acetylputrescine <=> N4-Acetylaminobutanal. N-Acetylputrescine + H2O + Oxygen <=> N4-Acetylaminobutanal + Ammonia + Hydrogen peroxide (R04025, EC 1.4.3.4). Catalysed by monoamine oxidase: GV829_08260.
3) N4-Acetylaminobutanal <=> 4-Acetamidobutanoate. N4-Acetylaminobutanal + NAD+ + H2O <=> 4-Acetamidobutanoate + NADH + H+ (R05050, EC 1.2.1.3). Catalysed by aldehyde dehydrogenase (NAD+): GV829_02460, GV829_04740.
4) 4-Acetamidobutanoate <=> 4-Aminobutanoate. Reaction R01987. No gene is listed for this step.

[Guanine ribonucleotide degradation, GMP => Urate (module M00959, partly present)]
1) GMP <=> Guanosine. GMP + H2O <=> Guanosine + Orthophosphate (R01227, EC 3.1.3.5). Catalysed by 5'/3'-nucleotidase: surE, GV829_09065.
2) Guanosine <=> Guanine. Guanosine + Orthophosphate <=> Guanine + alpha-D-Ribose 1-phosphate (R02147, EC 2.4.2.1). Catalysed by purine-nucleoside/S-methyl-5'-thioadenosine phosphorylase / adenosine deaminase: pgeF.
3) Guanine <=> Xanthine. Reaction R01676. No gene is listed for this step.
4) Xanthine <=> Urate. Reaction R02103 or R02107. No gene is listed for this step.

[UDP-GalNAcA biosynthesis, UDP-GlcNAc => UDP-GalNAcA (module M01036, partly present)]
1) UDP-N-acetyl-alpha-D-glucosamine <=> UDP-N-acetyl-2-amino-2-deoxy-D-glucuronate. UDP-N-acetyl-alpha-D-glucosamine + 2 NAD+ + H2O <=> UDP-N-acetyl-2-amino-2-deoxy-D-glucuronate + 2 NADH + 2 H+ (R00421, EC 1.1.1.136). Catalysed by UDP-N-acetyl-D-glucosamine/UDP-N-acetyl-D-galactosamine dehydrogenase: GV829_10075.
2) UDP-N-acetyl-2-amino-2-deoxy-D-glucuronate <=> UDP-N-acetyl-D-galactosaminuronic acid. Reaction R08706. No gene is listed for this step.
3) From the substrate of step 1: UDP-N-acetyl-alpha-D-glucosamine <=> UDP-N-acetyl-D-galactosamine. Reaction R00418. No gene is listed for this step.
4) UDP-N-acetyl-D-galactosamine <=> UDP-N-acetyl-D-galactosaminuronic acid. UDP-N-acetyl-D-galactosamine + 2 NAD+ + H2O <=> UDP-N-acetyl-D-galactosaminuronic acid + 2 NADH + 2 H+ (R06894, EC 1.1.1.-). Catalysed by UDP-N-acetyl-D-glucosamine/UDP-N-acetyl-D-galactosamine dehydrogenase: GV829_10075.

[Lutein biosynthesis, plants, lycopene => lutein (module M01040, partly present)]
1) Lycopene <=> delta-Carotene. Reaction R06963. No gene is listed for this step.
2) delta-Carotene <=> alpha-Carotene (R06962, EC 5.5.1.19). Catalysed by lycopene beta-cyclase: crtY.
3) alpha-Carotene <=> Zeinoxanthin. alpha-Carotene + 2 Reduced ferredoxin + H+ + Oxygen <=> Zeinoxanthin + 2 Oxidized ferredoxin + H2O (R07530, EC 1.14.15.24). Catalysed by beta-carotene 3-hydroxylase: GV829_05675.
4) Zeinoxanthin <=> Lutein. Reaction R07531. No gene is listed for this step.

[UDP-MurNAc biosynthesis, anhMurNAc => UDP-MurNAc (module M00996, partly present)]
1) 1,6-Anhydro-N-acetyl-beta-muramate <=> N-Acetylmuramic acid 6-phosphate. Reaction R12755. No gene is listed for this step.
2) N-Acetylmuramic acid 6-phosphate <=> N-Acetylmuramate. Reaction R11785. No gene is listed for this step.
3) N-Acetylmuramate <=> N-Acetylmuramic acid alpha-1-phosphate. N-Acetylmuramate + ATP <=> N-Acetylmuramic acid alpha-1-phosphate + ADP (R11024, EC 2.7.1.221). Catalysed by N-acetylmuramate 1-kinase: GV829_11670.
4) N-Acetylmuramic acid alpha-1-phosphate <=> UDP-N-acetylmuramate. N-Acetylmuramic acid alpha-1-phosphate + UTP <=> UDP-N-acetylmuramate + Diphosphate (R11025, EC 2.7.7.99). Catalysed by N-acetyl-alpha-D-muramate 1-phosphate uridylyltransferase: GV829_11675.

[Further reactions]
Delta7-Avenasterol <=> 5-Dehydroavenasterol. Delta7-Avenasterol + 2 Ferrocytochrome b5 + Oxygen + 2 H+ <=> 5-Dehydroavenasterol + 2 Ferricytochrome b5 + 2 H2O (R07486, EC 1.14.19.20). Catalysed by Delta7-sterol 5-desaturase: GV829_07785.
Episterol <=> 5-Dehydroepisterol. Episterol + 2 Ferrocytochrome b5 + Oxygen + 2 H+ <=> 5-Dehydroepisterol + 2 Ferricytochrome b5 + 2 H2O (R07491, EC 1.14.19.20). Catalysed by Delta7-sterol 5-desaturase: GV829_07785.
